One subsystem of Model Exported from COBRA Toolbox (Diogo-Antunes/MastersProject), a genome-scale metabolic model of an organism or community that the file does not name: 4 reactions and 7 genes.

reaction | equation | compartment | EC | gene rule | PMID
1 2 diacylglycerol 3 glucosyltransferase Lactis specific | 0.01 1-2-diacylglycerol + 2 UDPglucose => 0.01 Diglucosyl-1-2-diacylglycerol + 2 H+ + 2 UDP | cytosol | 2.4.1.337, 2.4.1.208 | L_RS11195 and L_RS11200 | 23974365, 32194617, 26970054, 29147021, 25527553
Lipoteichoic acid synthase LPL specific | 0.01 Diglucosyl-1-2-diacylglycerol + 0.16 Phospatidylglycerol => 0.16 1-2-diacylglycerol + 0.01 Lipoteichoic-acid-n16 | cytosol | 2.7.8.20 | L_RS04260 | 29147021, 25527553
D Alanine lipoteichoic acid ligase | 0.01 Lipoteichoic-acid-n16 + 6 D-Alanine + 6 ATP => 0.01 Lipoteichoic acid n16 with 038 ala substitutions + 6 ADP + 6 Phosphate | cytosol | - | L_RS06610 and L_RS06605 and L_RS06600 and L_RS06595 | 23974365, 26970054, 29147021
Galactose lipoteichoic acid ligase | 0.01 Lipoteichoic acid n16 with 038 ala substitutions + 9.8 UDPgalactose => 0.01 Lipoteichoic acid n16 with 0 38 ala and 062 gal + 9.8 H+ + 9.8 UDP | cytosol | 6.3.2.16 | L_RS06595 and L_RS06600 and L_RS06605 and L_RS06610 | 25527553

Subsystem: Cell Envelope Biosynthesis: Lipoteichoic Acid